Vitamin B6 metabolism in Clostridium pasteurianum BC1
Subsystem of KBase model GCF_000389635.1, a genome-scale metabolic model of Clostridium pasteurianum BC1. It holds 4 reactions and 6 genes.
The model file names no subsystems; reactions are grouped by the subsystem or pathway that their identifiers have in BiGG, VMH, KEGG or MetaCyc, so a group may be only a fragment of its pathway.

reaction | equation | compartment | EC | gene rule | PMID
D-erythrose 4-phosphate:NAD+ oxidoreductase | H2O + NAD + D-Erythrose4-phosphate => NADH + 2 H+ + 4-Phosphoerythronate | cytosol | 1.2.1.72 | CLOPA_RS17185 | -
NAD-dependent threonine 4-phosphate dehydrogenase | NAD + 4-(Phosphonooxy)-threonine <=> NADH + H+ + 2-Amino-3-oxo-4-phosphonooxybutyrate | cytosol | 1.1.1.262 | CLOPA_RS17665 | -
O-Phospho-4-hydroxy-L-threonine phospho-lyase (adding water) | H2O + 4-(Phosphonooxy)-threonine => Phosphate + 4-Hydroxy-L-threonine | cytosol | 4.2.3.1 | CLOPA_RS05460 and CLOPA_RS16535 | -
Pyridoxal 5-phosphate synthase | L-Glutamine + Glyceraldehyde3-phosphate + D-Ribulose5-phosphate => 3 H2O + Phosphate + Pyridoxal phosphate + L-Glutamate + H+ | cytosol | - | CLOPA_RS14095 or CLOPA_RS14100 | -

Genes: CLOPA_RS17185, CLOPA_RS17665, CLOPA_RS05460, CLOPA_RS16535, CLOPA_RS14095, CLOPA_RS14100